AGORA2 Staphylococcus epidermidis M23864W2grey: Inositol phosphate metabolism
Organism: Staphylococcus epidermidis M23864W2grey
6 reactions and 5 genes.

reaction | equation | compartment | EC | gene rule | PMID
ATP:1D-Myo-Inositol-1, 3, 4, 6-Tetrakisphosphate 5-Phosphotransferase | ATP + myo-inositol 1,3,4,6-tetrakisphosphate(8-) => ADP + H+ + myo-inositol 1,3,4,5,6-pentakisphosphate(10-) | cytosol | 2.7.1.140 | WP_001829786.1 or HMPREF0794_RS01690 | -
myo-Inositol-hexakisphosphate 6-phosphohydrolase | H2O + myo-inositol hexakisphosphate(12-) <=> myo-inositol 1,3,4,5,6-pentakisphosphate(10-) + phosphate | cytosol | - | HMPREF0794_RS10770 | -
Myo-Inositol 1-Phosphatase | H2O + 1D-myo-inositol 1-phosphate(2-) => myo-inositol + phosphate | cytosol | 3.1.3.25 | HMPREF0794_RS07985 | -
Myo-Inositol 3-Phosphatase | H2O + 1D-myo-inositol 3-phosphate(2-) => myo-inositol + phosphate | cytosol | 3.1.3.25 | HMPREF0794_RS07985 | -
Myo-Inositol 4-Phosphatase | H2O + 1D-myo-inositol 4-phosphate(2-) => myo-inositol + phosphate | cytosol | 3.1.3.25 | HMPREF0794_RS07985 | -
ATP:1-phosphatidyl-1D-myo-inositol-4-phosphate 5-phosphotransferase | ATP + 1-phosphatidyl-1D-myo-inositol 4-phosphate(3-) <=> ADP + H+ + phosphatidylinositol 4,5-bisphosphate | cytosol | - | EQW00_RS06565 [WP_002440040.1] | -

Genes: WP_001829786.1, HMPREF0794_RS01690, HMPREF0794_RS07985, HMPREF0794_RS10770, EQW00_RS06565